Primary bile acid biosynthesis in Francisella tularensis subsp. tularensis str. SCHU S4 substr. NR-28534
Subsystem of 1341656.4 (emmamglass/Bacterial_Pathogens_GENRE_Database), a genome-scale metabolic model of Francisella tularensis subsp. tularensis str. SCHU S4 substr. NR-28534. It holds 4 reactions and 3 genes.
The model file names no subsystems; reactions are grouped by the subsystem or pathway that their identifiers have in BiGG, VMH, KEGG or MetaCyc, so a group may be only a fragment of its pathway.
Gene identifiers with a prefix, such as nsa:Nitsa_1273, appear to be sequence matches in KEGG and can belong to other species.

1. Glycochenodeoxycholate amidohydrolase, EC 3.5.1.24
   Glycochenodeoxycholate + H2O ⇌ Chenodiol + Glycine  (cytosol)
   Genes: nsa:Nitsa_1273 or mtun:MTUNDRAET4_3160 or bvs:BARVI_00680

2. Glycocholate amidohydrolase, EC 3.5.1.24
   Glycocholate + H2O ⇌ Cholate + Glycine  (cytosol)
   Genes: nsa:Nitsa_1273 or mtun:MTUNDRAET4_3160 or bvs:BARVI_00680

3. Taurocholate amidohydrolase, EC 3.5.1.24
   Taurocholate + H2O ⇌ Taurine + Cholate  (cytosol)
   Genes: nsa:Nitsa_1273 or mtun:MTUNDRAET4_3160 or bvs:BARVI_00680

4. chenodeoxycholoyltaurine amidohydrolase, EC 3.5.1.24, 3.5.1.74
   Taurochenodeoxycholate + H2O ⇌ Taurine + Chenodiol  (cytosol)
   Genes: nsa:Nitsa_1273 or mtun:MTUNDRAET4_3160 or bvs:BARVI_00680

Genes: nsa:Nitsa_1273, mtun:MTUNDRAET4_3160, bvs:BARVI_00680